Cardiolipin Biosynthesis CL(i-13:0/i-15:0/a-15:0/i-19:0) (SMP0057911, PW058836)

Organism: Homo sapiens
Category: Metabolite Pathway / Disease

Reactions and transport
1. NADH + Dihydroxyacetone phosphate + Hydrogen Ion => NAD + Glycerol 3-phosphate; enzyme: Glycerol-3-phosphate dehydrogenase [NAD(+)], cytoplasmic (GPD1)
2. Isotridecanoyl-CoA + Glycerol 3-phosphate => Coenzyme A + LPA(i-13:0/0:0); enzyme: Glycerol-3-phosphate acyltransferase 1, mitochondrial (GPAM)
3. LPA(i-13:0/0:0) + Isopentadecanoyl-CoA => Coenzyme A + PA(i-13:0/i-15:0); enzyme: 1-acyl-sn-glycerol-3-phosphate acyltransferase epsilon (AGPAT5)
4. PA(i-13:0/i-15:0) + Cytidine triphosphate => CDP-DG(i-13:0/i-15:0) + Pyrophosphate; enzyme: Phosphatidate cytidylyltransferase 2 (CDS2); EC 2.7.7.41
5. CDP-DG(i-13:0/i-15:0) + Glycerol 3-phosphate => Cytidine monophosphate + PGP(i-13:0/i-15:0); enzyme: CDP-diacylglycerol--glycerol-3-phosphate 3-phosphatidyltransferase, mitochondrial (PGS1); EC 2.7.8.5
6. Water + PGP(i-13:0/i-15:0) => PG(i-13:0/i-15:0) + Phosphate; enzyme: Phosphatidylglycerophosphatase and protein-tyrosine phosphatase 1 (PTPMT1)
7. PG(i-13:0/i-15:0) + CDP-DG(a-15:0/i-19:0) => Cytidine monophosphate + CL(i-13:0/i-15:0/a-15:0/i-19:0); enzyme: Cardiolipin synthase (CRLS1)

Linked pathways
Glycolysis via Dihydroxyacetone phosphate

Proteins
Phosphatidate cytidylyltransferase 2 (CDS2, O95674); Cardiolipin synthase (CRLS1, Q9UJA2); CDP-diacylglycerol--glycerol-3-phosphate 3-phosphatidyltransferase, mitochondrial (PGS1, Q32NB8); Glycerol-3-phosphate acyltransferase 1, mitochondrial (GPAM, Q9HCL2); Glycerol-3-phosphate dehydrogenase [NAD(+)], cytoplasmic (GPD1, P21695); Phosphatidylglycerophosphatase and protein-tyrosine phosphatase 1 (PTPMT1, Q8WUK0); 1-acyl-sn-glycerol-3-phosphate acyltransferase epsilon (AGPAT5, Q9NUQ2)

Metabolites
CDP-DG(a-15:0/i-19:0); CDP-DG(i-13:0/i-15:0); CL(i-13:0/i-15:0/a-15:0/i-19:0); Coenzyme A; Cytidine monophosphate; Cytidine triphosphate; Dihydroxyacetone phosphate; Glycerol 3-phosphate; Hydrogen Ion; Isopentadecanoyl-CoA; Isotridecanoyl-CoA; LPA(i-13:0/0:0); NAD; NADH; PA(i-13:0/i-15:0); PG(i-13:0/i-15:0); PGP(i-13:0/i-15:0); Phosphate; Pyrophosphate; Water

Summary
Cardiolipin (CL) is an important component of the inner mitochondrial membrane where it constitutes about 20% of the total lipid composition. It is essential for the optimal function of numerous enzymes that are involved in mitochondrial energy metabolism. (Wikipedia) Cardiolipin biosynthesis occurs mainly in the mitochondria, but there also exists an alternative synthesis route for CDP-diacylglycerol that takes place in the endoplasmic reticulum. This second route may supplement this pathway. All membrane-localized enzymes are coloured dark green in the image. First, dihydroxyacetone phosphate (or glycerone phosphate) from glycolysis is used by the cytosolic enzyme glycerol-3-phosphate dehydrogenase [NAD(+)] to synthesize sn-glycerol 3-phosphate. Second, the mitochondrial outer membrane enzyme glycerol-3-phosphate acyltransferase esterifies an acyl-group to the sn-1 position of sn-glycerol 3-phosphate to form 1-acyl-sn-glycerol 3-phosphate (lysophosphatidic acid or LPA). Third, the enzyme 1-acyl-sn-glycerol-3-phosphate acyltransferase converts LPA into phosphatidic acid (PA or 1,2-diacyl-sn-glycerol 3-phosphate) by esterifying an acyl-group to the sn-2 position of the glycerol backbone. PA is then transferred to the inner mitochondrial membrane to continue cardiolipin synthesis. Fourth, magnesium-dependent phosphatidate cytidylyltransferase catalyzes the conversion of PA into CDP-diacylglycerol. Fifth, CDP-diacylglycerol--glycerol-3-phosphate 3-phosphatidyltransferase synthesizes phosphatidylglycerophosphate (PGP). Sixth, phosphatidylglycerophosphatase and protein-tyrosine phosphatase dephosphorylates PGP to form phosphatidylglycerol (PG). Last, cardiolipin synthase catalyzes the synthesis of cardiolipin by transferring a phosphatidyl group from a second CDP-diacylglycerol to PG. It requires a divalent metal cation cofactor. Newly synthesized cardiolipins undergo remodeling, a process carried out by the enzyme tafazzin. A mutated tafazzin gene disrupts this post-synthetic remodeling and causes Barth syndrome (BTHS), an X-linked human disease (PMID: 16973164). BTHS patients seem to lack acyl specificity and consequently, many potential cardiolipin species can exist (PMID: 16226238).

References
PMID 16678169, PMID 21173190, PMID 22409430, PMID 18238778, PMID 16460752, PMID 24549054, PMID 7772607, PMID 14702039, PMID 17974005